Cardiolipin Biosynthesis CL(18:1(9Z)/18:0/20:2(11Z,14Z)/20:4(5Z,8Z,11Z,14Z)) (SMP0652621)

Organism: Rattus norvegicus
Category: Metabolite Pathway / Metabolic
Propagated by homology from SMP0214498

Description
Cardiolipin (CL) is an important component of the inner mitochondrial membrane where it constitutes about 20% of the total lipid composition. It is essential for the optimal function of numerous enzymes that are involved in mitochondrial energy metabolism (Wikipedia). Cardiolipin biosynthesis occurs mainly in the mitochondria, but there also exists an alternative synthesis route for CDP-diacylglycerol that takes place in the endoplasmic reticulum. This second route may supplement this pathway. All membrane-localized enzymes are coloured dark green in the image. First, dihydroxyacetone phosphate (or glycerone phosphate) from glycolysis is used by the cytosolic enzyme glycerol-3-phosphate dehydrogenase [NAD(+)] to synthesize sn-glycerol 3-phosphate. Second, the mitochondrial outer membrane enzyme glycerol-3-phosphate acyltransferase esterifies an acyl-group to the sn-1 position of sn-glycerol 3-phosphate to form 1-acyl-sn-glycerol 3-phosphate (lysophosphatidic acid or LPA). Third, the enzyme 1-acyl-sn-glycerol-3-phosphate acyltransferase converts LPA into phosphatidic acid (PA or 1,2-diacyl-sn-glycerol 3-phosphate) by esterifying an acyl-group to the sn-2 position of the glycerol backbone. PA is then transferred to the inner mitochondrial membrane to continue cardiolipin synthesis. Fourth, magnesium-dependent phosphatidate cytidylyltransferase catalyzes the conversion of PA into CDP-diacylglycerol. Fifth, CDP-diacylglycerol--glycerol-3-phosphate 3-phosphatidyltransferase synthesizes phosphatidylglycerophosphate (PGP). Sixth, phosphatidylglycerophosphatase and protein-tyrosine phosphatase dephosphorylates PGP to form phosphatidylglycerol (PG). Last, cardiolipin synthase catalyzes the synthesis of cardiolipin by transferring a phosphatidyl group from a second CDP-diacylglycerol to PG. It requires a divalent metal cation cofactor.

References
PMID 15057822, PMID 22673903, PMID 15489334, PMID 15632090